D-Alanine metabolism in Ligilactobacillus salivarius
Subsystem of Lactobacillus salivarius strain DSM 20492 (Tjmoutinho/Lactobacillus), a genome-scale metabolic model of Ligilactobacillus salivarius. It holds 3 reactions and 3 genes.
The model file names no subsystems; reactions are grouped by the subsystem or pathway that their identifiers have in BiGG, VMH, KEGG or MetaCyc, so a group may be only a fragment of its pathway.

1. alanine racemase, EC 5.1.1.1
   L-Alanine <=> D-Alanine  (cytosol)
   Genes: 1624__SBML_DOT;SBML_DOT__peg_._919 or 1624__SBML_DOT;SBML_DOT__peg_._29

2. D-Alanine:2-oxoglutarate aminotransferase, EC 2.6.1.21
   2-Oxoglutarate + D-Alanine <=> Pyruvate + D-Glutamate  (cytosol)
   Genes: 1624__SBML_DOT;SBML_DOT__peg_._361

3. D-AlanineD-Alanine ligase (ADP-forming), EC 6.3.2.4
   ATP + 2 D-Alanine => ADP + Phosphate + H+ + Ala-Ala  (cytosol)

Genes: 1624__SBML_DOT;SBML_DOT__peg_._361, 1624__SBML_DOT;SBML_DOT__peg_._919, 1624__SBML_DOT;SBML_DOT__peg_._29